A KEGG organism pathway
Organism: Bacillus thuringiensis YBT-1518 (Prokaryotes > Bacteria > Bacilli > Bacillus) (part 2 of 3)
The steps and any description are KEGG's general ones. This genome's genes are matched to them by orthology.

Reaction sequence 14
3. (2R,3S)-3-Isopropylmalate => 4-Methyl-2-oxopentanoate. (2R,3S)-3-Isopropylmalate + NAD+ <=> (2S)-2-Isopropyl-3-oxosuccinate + NADH + H+ (R04426, EC 1.1.1.85). Catalysed by 3-isopropylmalate dehydrogenase: YBT1518_08030. Then: 4-Methyl-2-oxopentanoate + CO2 <=> (2S)-2-Isopropyl-3-oxosuccinate (R01652). Non-enzymatic.

Reaction sequence 15
1. D-Glucose 1-phosphate <=> dTDP-glucose. dTTP + D-Glucose 1-phosphate <=> Diphosphate + dTDP-glucose (R02328, EC 2.7.7.24). Catalysed by glucose-1-phosphate thymidylyltransferase: YBT1518_07120, YBT1518_29655.
2. dTDP-glucose <=> dTDP-4-oxo-6-deoxy-D-glucose. dTDP-glucose <=> dTDP-4-oxo-6-deoxy-D-glucose + H2O (R06513, EC 4.2.1.46). Catalysed by dTDP-glucose 4,6-dehydratase: YBT1518_07130, YBT1518_29640.
3. dTDP-4-oxo-6-deoxy-D-glucose <=> dTDP-4-dehydro-beta-L-rhamnose (R06514, EC 5.1.3.13). Catalysed by dTDP-4-dehydrorhamnose 3,5-epimerase: YBT1518_07125, YBT1518_29650.
4. dTDP-4-dehydro-beta-L-rhamnose <=> dTDP-L-rhamnose. dTDP-L-rhamnose + NADP+ <=> dTDP-4-dehydro-beta-L-rhamnose + NADPH + H+ (R02777, EC 1.1.1.133). Catalysed by dTDP-4-dehydrorhamnose reductase: YBT1518_07135, YBT1518_29645.

Reaction sequence 16
1. Dimethylallyl diphosphate + Isopentenyl diphosphate <=> Geranyl diphosphate. Dimethylallyl diphosphate + Isopentenyl diphosphate <=> Diphosphate + Geranyl diphosphate (R01658, EC 2.5.1.1). Catalysed by geranylgeranyl diphosphate synthase, type II: YBT1518_23085.
2. Geranyl diphosphate + Isopentenyl diphosphate <=> trans,trans-Farnesyl diphosphate. Geranyl diphosphate + Isopentenyl diphosphate <=> Diphosphate + trans,trans-Farnesyl diphosphate (R02003, EC 2.5.1.10). Catalysed by geranylgeranyl diphosphate synthase, type II: YBT1518_23085.
3. trans,trans-Farnesyl diphosphate + Isopentenyl diphosphate <=> Geranylgeranyl diphosphate. trans,trans-Farnesyl diphosphate + Isopentenyl diphosphate <=> Diphosphate + Geranylgeranyl diphosphate (R02061, EC 2.5.1.29). Catalysed by geranylgeranyl diphosphate synthase, type II: YBT1518_23085.

Reaction sequence 17
1. L-Serine <=> O-Acetyl-L-serine. L-Serine + Acetyl-CoA <=> O-Acetyl-L-serine + CoA (R00586, EC 2.3.1.30). Catalysed by serine O-acetyltransferase: YBT1518_00425.
2. O-Acetyl-L-serine + Hydrogen sulfide <=> L-Cysteine. O-Acetyl-L-serine + Hydrogen sulfide <=> L-Cysteine + Acetate (R00897, EC 2.5.1.47). Catalysed by cysteine synthase: YBT1518_00315, YBT1518_10205, YBT1518_16175.

Reaction sequence 18 (genes listed for only part of it)
1. L-Glutamate <=> L-Glutamyl-tRNA(Glu). Reaction R05578. No gene is listed for this step.
2. L-Glutamyl-tRNA(Glu) <=> (S)-4-Amino-5-oxopentanoate. Reaction R04109 (hemA), as in step 1 of reaction sequence 7.
3. (S)-4-Amino-5-oxopentanoate <=> 5-Aminolevulinate. Reaction R02272 (YBT1518_02815, YBT1518_24760), as in step 2 of reaction sequence 7.
4. 5-Aminolevulinate <=> Porphobilinogen. Reaction R00036 (YBT1518_24765), as in step 3 of reaction sequence 7.
5. Porphobilinogen <=> Hydroxymethylbilane. Reaction R00084 (hemC), as in step 4 of reaction sequence 7.
6. Hydroxymethylbilane <=> Uroporphyrinogen III. Reaction R03165 (hemD, YBT1518_11790), as in step 5 of reaction sequence 7.
7. Uroporphyrinogen III <=> Coproporphyrinogen III. Uroporphyrinogen III <=> Coproporphyrinogen III + 4 CO2 (R03197, EC 4.1.1.37). Catalysed by uroporphyrinogen decarboxylase: hemE (YBT1518_06470).
8. Coproporphyrinogen III <=> Protoporphyrinogen IX. Coproporphyrinogen III + 2 S-Adenosyl-L-methionine <=> Protoporphyrinogen IX + 2 CO2 + 2 L-Methionine + 2 5'-Deoxyadenosine (R06895, EC 1.3.98.3). Catalysed by oxygen-independent coproporphyrinogen III oxidase: YBT1518_05420, YBT1518_24030.
9. Protoporphyrinogen IX <=> Protoporphyrin. Protoporphyrinogen IX + 3 Oxygen <=> Protoporphyrin + 3 Hydrogen peroxide (R03222, EC 1.3.3.4). Catalysed by protoporphyrinogen/coproporphyrinogen III oxidase: YBT1518_06480, YBT1518_13020.
10. Protoporphyrin <=> Heme. Protoporphyrin + Fe2+ <=> Heme + 2 H+ (R00310, EC 4.98.1.1). Catalysed by protoporphyrin/coproporphyrin ferrochelatase: YBT1518_06475, YBT1518_06825.

Reaction sequence 19 (genes listed for only part of it)
1. Ammonia <=> L-Glutamine. ATP + L-Glutamate + Ammonia <=> ADP + Orthophosphate + L-Glutamine (R00253, EC 6.3.1.2). Catalysed by glutamine synthetase: YBT1518_20330.
2. L-Glutamine <=> Carbamoyl phosphate. 2 ATP + L-Glutamine + HCO3- + H2O <=> 2 ADP + Orthophosphate + L-Glutamate + Carbamoyl phosphate (R00575, EC 6.3.5.5). Catalysed by carbamoyl-phosphate synthase large subunit: carB (YBT1518_21305); carbamoyl-phosphate synthase small subunit: YBT1518_21310.
3. Carbamoyl phosphate <=> L-Citrulline. Carbamoyl phosphate + L-Ornithine <=> Orthophosphate + L-Citrulline (R01398, EC 2.1.3.3). Catalysed by ornithine carbamoyltransferase: YBT1518_02275, YBT1518_22830.
4. L-Citrulline <=> N-(L-Arginino)succinate. ATP + L-Citrulline + L-Aspartate <=> AMP + Diphosphate + N-(L-Arginino)succinate (R01954, EC 6.3.4.5). Catalysed by argininosuccinate synthase: YBT1518_25585.
5. N-(L-Arginino)succinate <=> L-Arginine. N-(L-Arginino)succinate <=> Fumarate + L-Arginine (R01086, EC 4.3.2.1). Catalysed by argininosuccinate lyase: YBT1518_19470, YBT1518_25580.
6. L-Arginine <=> CO2 + Ammonia. Reaction R13308. No gene is listed for this step.

Reaction sequence 20 (genes listed for only part of it)
1. D-Glucose 1-phosphate <=> ADP-glucose. ATP + D-Glucose 1-phosphate <=> Diphosphate + ADP-glucose (R00948, EC 2.7.7.27). Catalysed by glucose-1-phosphate adenylyltransferase: YBT1518_26940, glgC (YBT1518_26945).
2. ADP-glucose <=> Amylose. ADP-glucose + Amylose <=> ADP + Amylose (R02421, EC 2.4.1.21). Catalysed by starch synthase: glgA (YBT1518_26935).
3. Amylose <=> Starch (R02110, EC 2.4.1.18). Catalysed by 1,4-alpha-glucan branching enzyme: YBT1518_26950.
4. Starch <=> Maltodextrin. Reaction R11261. No gene is listed for this step.
5. Maltodextrin <=> 1-alpha-D-[(1->4)-alpha-D-Glucosyl](n-1)-alpha-D-glucopyranoside. Reaction R01824. No gene is listed for this step.
6. 1-alpha-D-[(1->4)-alpha-D-Glucosyl](n-1)-alpha-D-glucopyranoside <=> alpha,alpha-Trehalose. Reaction R11256. No gene is listed for this step.

Further reactions
3-Oxo-OPC8-CoA <=> OPC6-CoA. OPC6-CoA + Acetyl-CoA <=> CoA + 3-Oxo-OPC8-CoA (R07891, EC 2.3.1.16). Catalysed by acetyl-CoA acyltransferase: YBT1518_27825.
3-Oxo-OPC6-CoA <=> OPC4-CoA. OPC4-CoA + Acetyl-CoA <=> CoA + 3-Oxo-OPC6-CoA (R07895, EC 2.3.1.16). Catalysed by acetyl-CoA acyltransferase: YBT1518_27825.
3-Oxo-OPC4-CoA <=> (+)-7-Isojasmonic acid CoA. (+)-7-Isojasmonic acid CoA + Acetyl-CoA <=> CoA + 3-Oxo-OPC4-CoA (R07899, EC 2.3.1.16). Catalysed by acetyl-CoA acyltransferase: YBT1518_27825.
Acetyl-CoA <=> Acetoacetyl-CoA. 2 Acetyl-CoA <=> CoA + Acetoacetyl-CoA (R00238, EC 2.3.1.16, 2.3.1.9). Catalysed by acetyl-CoA C-acetyltransferase: YBT1518_19895, YBT1518_22295, YBT1518_30060; acetyl-CoA acyltransferase: YBT1518_27825.
2-Phosphoglycolate <=> Glycolate. 2-Phosphoglycolate + H2O <=> Glycolate + Orthophosphate (R01334, EC 3.1.3.18). Catalysed by phosphoglycolate phosphatase: YBT1518_01790, YBT1518_12105, YBT1518_12170, YBT1518_15795.
Glycolate + Oxygen <=> Glyoxylate + Hydrogen peroxide (R00475, EC 1.1.3.15). Catalysed by glycolate dehydrogenase FAD-linked subunit: YBT1518_07500; glycolate dehydrogenase iron-sulfur subunit: YBT1518_07495.
Hydrogen peroxide <=> Oxygen. 2 Hydrogen peroxide <=> Oxygen + 2 H2O (R00009, EC 1.11.1.6). Catalysed by catalase: YBT1518_05235, YBT1518_06830, YBT1518_16585, YBT1518_26455.
Glycine <=> L-Serine. 5,10-Methylenetetrahydrofolate + Glycine + H2O <=> Tetrahydrofolate + L-Serine (R00945, EC 2.1.2.1). Catalysed by glycine hydroxymethyltransferase: glyA (YBT1518_29910).
Hydroxypyruvate <=> D-Glycerate. D-Glycerate + NAD+ <=> Hydroxypyruvate + NADH + H+ (R01388, EC 1.1.1.81). Catalysed by glyoxylate/hydroxypyruvate/2-ketogluconate reductase: YBT1518_27015.
Hydroxypyruvate <=> D-Glycerate. D-Glycerate + NADP+ <=> Hydroxypyruvate + NADPH + H+ (R01392, EC 1.1.1.79, 1.1.1.81). Catalysed by glyoxylate/hydroxypyruvate/2-ketogluconate reductase: YBT1518_27015.
Glycine <=> Ammonia. Glycine + Tetrahydrofolate + NAD+ <=> 5,10-Methylenetetrahydrofolate + Ammonia + CO2 + NADH + H+ (R01221, EC 1.4.1.27). Catalysed by glycine cleavage system P protein (glycine dehydrogenase) subunit 1: YBT1518_23335; glycine cleavage system P protein (glycine dehydrogenase) subunit 2: YBT1518_23330; dihydrolipoyl dehydrogenase: acoL (YBT1518_15300), YBT1518_22020, YBT1518_23005; glycine cleavage system T protein (aminomethyltransferase): gcvT (YBT1518_23340); glycine cleavage system H protein: YBT1518_27735.
2-Methoxy-6-all-trans-polyprenyl-1,4-benzoquinol <=> 5-Methoxy-2-methyl-3-(all-trans-polyprenyl)benzene-1,4-diol. S-Adenosyl-L-methionine + 2-Methoxy-6-all-trans-polyprenyl-1,4-benzoquinol <=> S-Adenosyl-L-homocysteine + 5-Methoxy-2-methyl-3-(all-trans-polyprenyl)benzene-1,4-diol (R09737, EC 2.1.1.201). Catalysed by demethylmenaquinone methyltransferase / 2-methoxy-6-polyprenyl-1,4-benzoquinol methylase: ubiE.
D-Mannose 6-phosphate <=> D-Mannose 1-phosphate (R01818, EC 5.4.2.8). Catalysed by mannose-1-phosphate guanylyltransferase / phosphomannomutase: YBT1518_23555.
D-Mannose 1-phosphate <=> GDP-mannose. GTP + D-Mannose 1-phosphate <=> Diphosphate + GDP-mannose (R00885, EC 2.7.7.13). Catalysed by mannose-1-phosphate guanylyltransferase / phosphomannomutase: YBT1518_23555.
L-Galactose <=> L-Galactono-1,4-lactone. L-Galactose + NAD+ <=> L-Galactono-1,4-lactone + NADH + H+ (R07675, EC 1.1.1.122). Catalysed by D-threo-aldose 1-dehydrogenase: YBT1518_18515.
Anthraniloyl-CoA <=> 2-Methylquinolin-4-ol. Anthraniloyl-CoA + 2 Malonyl-CoA <=> 2-Methylquinolin-4-ol + 3 CO2 + 3 CoA (R12049, EC 2.3.1.-). Catalysed by acyl carrier protein: acpP (YBT1518_21100).
Indoleglycerol phosphate <=> Indole. Indoleglycerol phosphate <=> Indole + D-Glyceraldehyde 3-phosphate (R02340, EC 4.2.1.20). Catalysed by tryptophan synthase alpha chain: trpA; tryptophan synthase beta chain: YBT1518_07250.
L-Methionine <=> S-Adenosyl-L-methionine. Orthophosphate + Diphosphate + S-Adenosyl-L-methionine <=> ATP + L-Methionine + H2O (R00177, EC 2.5.1.6). Catalysed by S-adenosylmethionine synthetase: YBT1518_26375, YBT1518_32345.
L-4-Hydroxyphenylglycine + L-Arginine + L-Serine <=> Nocardicin G. 5 ATP + 3 L-4-Hydroxyphenylglycine + L-Arginine + L-Serine + H2O <=> 5 AMP + 5 Diphosphate + Nocardicin G + L-4-Hydroxyphenylglycyl-L-arginine (R10880). Catalysed by MbtH protein: YBT1518_12785.
Chorismate <=> Prephenate (R01715, EC 5.4.99.5). Catalysed by 3-deoxy-7-phosphoheptulonate synthase / chorismate mutase: YBT1518_16280.
Prephenate <=> Phenylpyruvate. Prephenate <=> Phenylpyruvate + H2O + CO2 (R01373, EC 4.2.1.51). Catalysed by prephenate dehydratase: YBT1518_24630.
Phenylpyruvate <=> L-Phenylalanine. L-Phenylalanine + 2-Oxoglutarate <=> Phenylpyruvate + L-Glutamate (R00694, EC 2.6.1.1, 2.6.1.9). Catalysed by aspartate aminotransferase: YBT1518_08760; histidinol-phosphate aminotransferase: YBT1518_08620, YBT1518_16270.
Fe-coproporphyrin III <=> Heme. Fe-coproporphyrin III + 2 Hydrogen peroxide <=> Heme + 2 CO2 + 4 H2O (R11522, EC 1.3.98.5). Catalysed by hydrogen peroxide-dependent heme synthase: YBT1518_30300.
L-Arogenate <=> L-Phenylalanine. L-Arogenate <=> L-Phenylalanine + H2O + CO2 (R00691, EC 4.2.1.51). Catalysed by prephenate dehydratase: YBT1518_24630.
trans,trans-Farnesyl diphosphate <=> di-trans,poly-cis-Undecaprenyl diphosphate. trans,trans-Farnesyl diphosphate + 8 Isopentenyl diphosphate <=> di-trans,poly-cis-Undecaprenyl diphosphate + 8 Diphosphate (R06447, EC 2.5.1.31). Catalysed by undecaprenyl diphosphate synthase: YBT1518_20965.
trans,trans-Farnesyl diphosphate <=> all-trans-Heptaprenyl diphosphate. trans,trans-Farnesyl diphosphate + 4 Isopentenyl diphosphate <=> all-trans-Heptaprenyl diphosphate + 4 Diphosphate (R09247, EC 2.5.1.30). Catalysed by heptaprenyl diphosphate synthase component 1: YBT1518_08590; heptaprenyl diphosphate synthase component 2: YBT1518_08600.
Acyl-carrier protein + Malonyl-CoA <=> Malonyl-[acyl-carrier protein]. Malonyl-CoA + Acyl-carrier protein <=> CoA + Malonyl-[acyl-carrier protein] (R01626, EC 2.3.1.39). Catalysed by [acyl-carrier-protein] S-malonyltransferase: YBT1518_21110.
Acetyl-CoA <=> Malonyl-CoA. ATP + Acetyl-CoA + HCO3- <=> ADP + Orthophosphate + Malonyl-CoA (R00742, EC 6.4.1.2). Catalysed by acetyl-CoA carboxylase, biotin carboxylase subunit: YBT1518_14010, YBT1518_23115; acetyl-CoA carboxylase carboxyl transferase subunit alpha: YBT1518_25425; acetyl-CoA carboxylase carboxyl transferase subunit beta: YBT1518_25430; acetyl-CoA carboxylase biotin carboxyl carrier protein: YBT1518_14015, YBT1518_23120.
Acetaldehyde <=> Acetate. Acetaldehyde + NAD+ + H2O <=> Acetate + NADH + H+ (R00710, EC 1.2.1.3). Catalysed by aldehyde dehydrogenase (NAD+): YBT1518_07440, YBT1518_15615, YBT1518_19495.
Acetate <=> Acetyl-CoA. ATP + Acetate + CoA <=> AMP + Diphosphate + Acetyl-CoA (R00235, EC 6.2.1.1). Catalysed by acetyl-CoA synthetase: YBT1518_14035, YBT1518_25665, YBT1518_25830.
Propanoyl-CoA + Acetyl-CoA <=> 2-Methylacetoacetyl-CoA. Propanoyl-CoA + Acetyl-CoA <=> CoA + 2-Methylacetoacetyl-CoA (R00927, EC 2.3.1.16). Catalysed by acetyl-CoA acyltransferase: YBT1518_27825.
Malonyl-CoA <=> Dodecanoyl-[acyl-carrier protein]. Malonyl-CoA + Acetyl-CoA <=> Dodecanoyl-[acyl-carrier protein] (R11671). Catalysed by 3-oxoacyl-[acyl-carrier protein] reductase: YBT1518_00810, YBT1518_17355, YBT1518_18035, YBT1518_18335, fabG (YBT1518_19500), fabG (YBT1518_20780), fabG (YBT1518_21105), fabG (YBT1518_25555); enoyl-[acyl-carrier protein] reductase I: YBT1518_07140; [acyl-carrier-protein] S-malonyltransferase: YBT1518_21110.
L-Aspartate <=> Oxaloacetate. L-Aspartate + 2-Oxoglutarate <=> Oxaloacetate + L-Glutamate (R00355, EC 2.6.1.1). Catalysed by aspartate aminotransferase: YBT1518_08760.
Oxaloacetate <=> Phosphoenolpyruvate. ATP + Oxaloacetate <=> ADP + Phosphoenolpyruvate + CO2 (R00341, EC 4.1.1.49). Catalysed by phosphoenolpyruvate carboxykinase (ATP): YBT1518_26380.
sn-Glycerol 1-phosphate <=> Heptaprenylglyceryl phosphate. sn-Glycerol 1-phosphate + all-trans-Heptaprenyl diphosphate <=> Heptaprenylglyceryl phosphate + Diphosphate (R12699, EC 2.5.1.-). Catalysed by heptaprenylglyceryl phosphate synthase: YBT1518_01685.
Heptaprenylglycerol <=> Diacetylheptaprenylglycerol. Heptaprenylglycerol + 2 Acetyl-CoA <=> Diacetylheptaprenylglycerol + 2 CoA (R12701, EC 2.3.1.-). Catalysed by heptaprenylglycerol acetyltransferase: YBT1518_28855.
Pyruvate <=> Phosphoenolpyruvate. ATP + Pyruvate <=> ADP + Phosphoenolpyruvate (R00200, EC 2.7.1.40). Catalysed by pyruvate kinase: YBT1518_18015, YBT1518_25415.
Pyruvate <=> Acetyl-CoA. Pyruvate + CoA + NAD+ <=> Acetyl-CoA + CO2 + NADH + H+ (R00209, EC 1.2.1.104). Catalysed by pyruvate dehydrogenase E1 component subunit alpha: YBT1518_22035; pyruvate dehydrogenase E1 component subunit beta: YBT1518_22030; dihydrolipoyl dehydrogenase: acoL, YBT1518_22020, YBT1518_23005; pyruvate dehydrogenase E2 component (dihydrolipoyllysine-residue acetyltransferase): YBT1518_15305, YBT1518_22025.
Pyruvate <=> Acetyl-CoA. 2 Reduced ferredoxin + Acetyl-CoA + CO2 + 2 H+ <=> 2 Oxidized ferredoxin + Pyruvate + CoA (R01196, EC 1.2.7.11). Catalysed by 2-oxoglutarate/2-oxoacid ferredoxin oxidoreductase subunit alpha: YBT1518_20725; 2-oxoglutarate/2-oxoacid ferredoxin oxidoreductase subunit beta: YBT1518_20720.
Dopamine <=> 3,4-Dihydroxyphenylacetaldehyde. Dopamine + H2O + Oxygen <=> 3,4-Dihydroxyphenylacetaldehyde + Ammonia + Hydrogen peroxide (R04300, EC 1.4.3.4). Catalysed by monoamine oxidase: YBT1518_10725, YBT1518_11220.
L-Tyrosine <=> 3-(4-Hydroxyphenyl)pyruvate. L-Tyrosine + 2-Oxoglutarate <=> 3-(4-Hydroxyphenyl)pyruvate + L-Glutamate (R00734, EC 2.6.1.1, 2.6.1.9). Catalysed by aspartate aminotransferase: YBT1518_08760; histidinol-phosphate aminotransferase: YBT1518_08620, YBT1518_16270.
Dimethylallyl diphosphate <=> tRNA containing 6-isopentenyladenosine. Dimethylallyl diphosphate + tRNA adenine <=> Diphosphate + tRNA containing 6-isopentenyladenosine (R01122, EC 2.5.1.75). Catalysed by tRNA dimethylallyltransferase: miaA (YBT1518_20380).
Dimethylallyl diphosphate <=> 1-Hydroxy-2-methyl-2-butenyl 4-diphosphate. Dimethylallyl diphosphate + 2 Oxidized ferredoxin + H2O <=> 1-Hydroxy-2-methyl-2-butenyl 4-diphosphate + 2 Reduced ferredoxin + 2 H+ (R08210, EC 1.17.7.4). Catalysed by 4-hydroxy-3-methylbut-2-en-1-yl diphosphate reductase: ispH.
Menaquinone <=> Menaquinol. Menaquinone + H+ + NADH <=> Menaquinol + NAD+ (R02964, EC 1.6.5.2). Catalysed by NAD(P)H dehydrogenase (quinone): YBT1518_17890, YBT1518_27565.
Isochorismate <=> (2S,3S)-2,3-Dihydro-2,3-dihydroxybenzoate. Isochorismate + H2O <=> (2S,3S)-2,3-Dihydro-2,3-dihydroxybenzoate + Pyruvate (R03037, EC 3.3.2.1). Catalysed by bifunctional isochorismate lyase / aryl carrier protein: YBT1518_12775.
(2S,3S)-2,3-Dihydro-2,3-dihydroxybenzoate <=> 2,3-Dihydroxybenzoate. (2S,3S)-2,3-Dihydro-2,3-dihydroxybenzoate + NAD+ <=> 2,3-Dihydroxybenzoate + NADH + H+ (R01505, EC 1.3.1.28). Catalysed by 2,3-dihydro-2,3-dihydroxybenzoate dehydrogenase: YBT1518_12760.
2,3-Dihydroxybenzoate <=> Enterochelin. 6 ATP + 3 2,3-Dihydroxybenzoate + 3 L-Serine <=> Enterochelin + 6 AMP + 6 Diphosphate (R07644, EC 6.3.2.14). Catalysed by bifunctional isochorismate lyase / aryl carrier protein: YBT1518_12775; 2,3-dihydroxybenzoate---[aryl-carrier protein] ligase: YBT1518_12770.
Phylloquinol <=> Phylloquinone. Phylloquinone + NADH + H+ <=> Phylloquinol + NAD+ (R03816, EC 1.6.5.2). Catalysed by NAD(P)H dehydrogenase (quinone): YBT1518_17890, YBT1518_27565.
(S)-2-Acetolactate <=> (R)-Acetoin. (S)-2-Acetolactate <=> (R)-Acetoin + CO2 (R02948, EC 4.1.1.5). Catalysed by acetolactate decarboxylase: YBT1518_05385.
L-Valine <=> 3-Methyl-2-oxobutanoic acid. L-Valine + H2O + NAD+ <=> 3-Methyl-2-oxobutanoic acid + Ammonia + NADH + H+ (R01434, EC 1.4.1.9). Catalysed by leucine dehydrogenase: YBT1518_23015.
L-Isoleucine <=> (S)-3-Methyl-2-oxopentanoic acid. L-Isoleucine + NAD+ + H2O <=> (S)-3-Methyl-2-oxopentanoic acid + Ammonia + NADH + H+ (R02196, EC 1.4.1.9). Catalysed by leucine dehydrogenase: YBT1518_23015.
2-Oxoglutarate <=> Succinyl-CoA. 2 Reduced ferredoxin + Succinyl-CoA + CO2 + 2 H+ <=> 2 Oxidized ferredoxin + 2-Oxoglutarate + CoA (R01197, EC 1.2.7.11, 1.2.7.3). Catalysed by 2-oxoglutarate/2-oxoacid ferredoxin oxidoreductase subunit alpha: YBT1518_20725; 2-oxoglutarate/2-oxoacid ferredoxin oxidoreductase subunit beta: YBT1518_20720.
2-Oxoglutarate <=> Succinyl-CoA. 2-Oxoglutarate + CoA + NAD+ <=> Succinyl-CoA + CO2 + NADH + H+ (R08549, EC 1.2.1.105). Catalysed by 2-oxoglutarate dehydrogenase E1 component: sucA (YBT1518_07330); dihydrolipoyl dehydrogenase: acoL, YBT1518_22020, YBT1518_23005; 2-oxoglutarate dehydrogenase E2 component (dihydrolipoamide succinyltransferase): YBT1518_07325.
L-Glutamate <=> 2-Oxoglutarate. 2 L-Glutamate + NADP+ <=> L-Glutamine + 2-Oxoglutarate + NADPH + H+ (R00114, EC 1.4.1.13). Catalysed by glutamate synthase (NADPH) large chain: YBT1518_02810.
L-Glutamate <=> L-Glutamyl 5-phosphate. ATP + L-Glutamate <=> ADP + L-Glutamyl 5-phosphate (R00239, EC 2.7.2.11). Catalysed by glutamate 5-kinase: YBT1518_16445.
L-Glutamate <=> N-Acetyl-L-glutamate. Acetyl-CoA + L-Glutamate <=> CoA + N-Acetyl-L-glutamate (R00259, EC 2.3.1.1). Catalysed by amino-acid N-acetyltransferase: YBT1518_05160; glutamate N-acetyltransferase / amino-acid N-acetyltransferase: argJ (YBT1518_22845).
N-Acetyl-L-glutamate <=> N-Acetyl-L-glutamate 5-phosphate. ATP + N-Acetyl-L-glutamate <=> ADP + N-Acetyl-L-glutamate 5-phosphate (R02649, EC 2.7.2.8). Catalysed by acetylglutamate kinase: YBT1518_22840.
Uroporphyrinogen I <=> Coproporphyrinogen I. Uroporphyrinogen I <=> Coproporphyrinogen I + 4 CO2 (R04972, EC 4.1.1.37). Catalysed by uroporphyrinogen decarboxylase: hemE.
Coproporphyrinogen III <=> Coproporphyrin III. Coproporphyrinogen III + 3 Oxygen <=> Coproporphyrin III + 3 Hydrogen peroxide (R04178, EC 1.3.3.15). Catalysed by protoporphyrinogen/coproporphyrinogen III oxidase: YBT1518_06480, YBT1518_13020.
Heme <=> Heme O. Heme + H2O + trans,trans-Farnesyl diphosphate <=> Heme O + Diphosphate (R07411, EC 2.5.1.141). Catalysed by heme o synthase: YBT1518_21895.
Heme O <=> Heme A. Heme O + H2O + 2 Acceptor <=> Heme A + 2 Reduced acceptor (R07412, EC 1.17.99.9). Catalysed by heme a synthase: YBT1518_21900.
Heme <=> 5-Oxo-delta-bilirubin. Heme + 5 Reduced acceptor + 4 Oxygen <=> 5-Oxo-delta-bilirubin + Fe2+ + Formaldehyde + 5 Acceptor + 4 H2O (R10468, EC 1.14.99.48). Catalysed by heme oxygenase (staphylobilin-producing): YBT1518_16415, YBT1518_25125.
3-Phospho-D-glycerate <=> 3-Phospho-D-glyceroyl phosphate. ATP + 3-Phospho-D-glycerate <=> ADP + 3-Phospho-D-glyceroyl phosphate (R01512, EC 2.7.2.3). Catalysed by phosphoglycerate kinase: pgk (YBT1518_28590).
3-Phospho-D-glycerate <=> 3-Phosphonooxypyruvate. 3-Phospho-D-glycerate + NAD+ <=> 3-Phosphonooxypyruvate + NADH + H+ (R01513, EC 1.1.1.95). Catalysed by D-3-phosphoglycerate dehydrogenase / 2-oxoglutarate reductase: YBT1518_17750.
L-Serine <=> Pyruvate. L-Serine <=> Pyruvate + Ammonia (R00220, EC 4.3.1.17, 4.3.1.19). Catalysed by L-serine dehydratase: YBT1518_13780, YBT1518_13785, YBT1518_22875, YBT1518_22880; threonine dehydratase: YBT1518_10300, YBT1518_13345.
O-Phospho-L-serine <=> 3-Phosphonooxypyruvate. O-Phospho-L-serine + 2-Oxoglutarate <=> 3-Phosphonooxypyruvate + L-Glutamate (R04173, EC 2.6.1.52). Catalysed by phosphoserine aminotransferase: YBT1518_17755.
L-Cystathionine <=> L-Cysteine. L-Cystathionine + H2O <=> L-Cysteine + Ammonia + 2-Oxobutanoate (R01001, EC 4.4.1.1). Catalysed by cystathionine gamma-lyase / homocysteine desulfhydrase: YBT1518_24315.
L-Cystathionine <=> L-Homocysteine. L-Cystathionine + H2O <=> L-Homocysteine + Ammonia + Pyruvate (R01286, EC 4.4.1.13). Catalysed by cysteine-S-conjugate beta-lyase: YBT1518_23505; cysteine-S-conjugate beta-lyase: YBT1518_27030.
L-Homocysteine <=> L-Methionine. 5-Methyltetrahydrofolate + L-Homocysteine <=> Tetrahydrofolate + L-Methionine (R00946, EC 2.1.1.13). Catalysed by 5-methyltetrahydrofolate--homocysteine methyltransferase: YBT1518_23490; methionine synthase / methylenetetrahydrofolate reductase (NADH): YBT1518_23495.
2-(2'-Methylthio)ethylmalic acid <=> 3-(2'-Methylthio)ethylmalic acid (R08620, EC 4.2.1.170). Catalysed by 3-isopropylmalate/(R)-2-methylmalate dehydratase large subunit: YBT1518_08035.
2-Oxo-5-methylthiopentanoic acid <=> Homomethionine. 2-Oxo-5-methylthiopentanoic acid + L-Amino acid <=> Homomethionine + 2-Oxo acid (R08622, EC 2.6.1.-). Catalysed by branched-chain amino acid aminotransferase: YBT1518_08005, YBT1518_10275.
L-Homocysteine <=> L-Methionine. 5-Methyltetrahydropteroyltri-L-glutamate + L-Homocysteine <=> Tetrahydropteroyltri-L-glutamate + L-Methionine (R04405, EC 2.1.1.14). Catalysed by 5-methyltetrahydropteroyltriglutamate--homocysteine methyltransferase: YBT1518_22190.
D-Glycerate <=> 2-Phospho-D-glycerate. D-Glycerate + ATP <=> 2-Phospho-D-glycerate + ADP (R08572, EC 2.7.1.165). Catalysed by glycerate 2-kinase: YBT1518_00750.
2-Phospho-D-glycerate <=> Phosphoenolpyruvate. 2-Phospho-D-glycerate <=> Phosphoenolpyruvate + H2O (R00658, EC 4.2.1.11). Catalysed by enolase 1/2/3: eno (YBT1518_28575).
2-Phospho-D-glycerate <=> 3-Phospho-D-glycerate (R01518, EC 5.4.2.11, 5.4.2.12). Catalysed by 2,3-bisphosphoglycerate-dependent phosphoglycerate mutase: YBT1518_09810, YBT1518_11465, gpmA (YBT1518_13450), YBT1518_20540, YBT1518_27635; 2,3-bisphosphoglycerate-independent phosphoglycerate mutase: YBT1518_28580.
Ammonia <=> L-Glutamine. L-Glutamine + H2O <=> L-Glutamate + Ammonia (R00256, EC 3.5.1.2, 6.3.5.5). Catalysed by glutaminase: YBT1518_02665, YBT1518_13590; carbamoyl-phosphate synthase large subunit: carB; carbamoyl-phosphate synthase small subunit: YBT1518_21310; phosphoribosylformylglycinamidine synthase subunit PurQ / glutaminase: YBT1518_01615.
L-Proline <=> (S)-1-Pyrroline-5-carboxylate. L-Proline + NAD+ <=> (S)-1-Pyrroline-5-carboxylate + NADH + H+ (R01248, EC 1.5.1.2). Catalysed by pyrroline-5-carboxylate reductase: YBT1518_00940, YBT1518_13640, YBT1518_16450, YBT1518_22870.
L-Proline <=> (S)-1-Pyrroline-5-carboxylate. L-Proline + NADP+ <=> (S)-1-Pyrroline-5-carboxylate + NADPH + H+ (R01251, EC 1.5.1.2). Catalysed by pyrroline-5-carboxylate reductase: YBT1518_00940, YBT1518_13640, YBT1518_16450, YBT1518_22870.
L-Proline <=> (S)-1-Pyrroline-5-carboxylate. L-Proline + Quinone <=> (S)-1-Pyrroline-5-carboxylate + Hydroquinone (R01253, EC 1.5.5.2). Catalysed by proline dehydrogenase: YBT1518_00370, YBT1518_01540, YBT1518_27845.
ATP + Glycerol <=> ADP + sn-Glycerol 3-phosphate (R00847, EC 2.7.1.30). Catalysed by glycerol kinase: glpK (YBT1518_06215).
ATP + Glycerone <=> ADP + Glycerone phosphate (R01011, EC 2.7.1.29). Catalysed by triose/dihydroxyacetone kinase / FAD-AMP lyase (cyclizing): YBT1518_05885.
Links D-Glyceraldehyde and D-Glycerate. D-Glyceraldehyde + NAD+ + H2O <=> D-Glycerate + NADH + H+ (R01752, EC 1.2.1.3). Catalysed by aldehyde dehydrogenase (NAD+): YBT1518_07440, YBT1518_15615, YBT1518_19495.
Links Triacylglycerol and 1,2-Diacyl-sn-glycerol. Triacylglycerol + H2O <=> 1,2-Diacyl-sn-glycerol + Fatty acid (R02250, EC 3.1.1.3). Catalysed by triacylglycerol lipase: YBT1518_14380, YBT1518_26920.
CDP-diacylglycerol <=> Phosphatidylserine. CDP-diacylglycerol + L-Serine <=> CMP + Phosphatidylserine (R01800, EC 2.7.8.8). Catalysed by CDP-diacylglycerol---serine O-phosphatidyltransferase: YBT1518_05850, YBT1518_08105, YBT1518_19135.
Phosphatidylserine <=> Phosphatidylethanolamine. Phosphatidylserine <=> Phosphatidylethanolamine + CO2 (R02055, EC 4.1.1.65). Catalysed by phosphatidylserine decarboxylase: YBT1518_24135.
Phosphatidate <=> CDP-diacylglycerol. CTP + Phosphatidate <=> Diphosphate + CDP-diacylglycerol (R01799, EC 2.7.7.41). Catalysed by phosphatidate cytidylyltransferase: YBT1518_20960.

The pathway described above: Biosynthesis of secondary metabolites - Bacillus thuringiensis YBT-1518
KEGG pathway bthu01110
